Pathway: Biosynthesis of amino acids - Desulfolithobacter dissulfuricans
KEGG pathway ddu01230
Organism: Desulfolithobacter dissulfuricans (Prokaryotes > Bacteria > Thermodesulfobacteriota > Desulfolithobacter)
The steps and any description are KEGG's general ones. This genome's genes are matched to them by orthology.
Class: Pathway map

This map presents a modular architecture of the biosynthesis pathways of twenty amino acids, which may be viewed as consisting of the core part and its extensions. The core part is the KEGG module for conversion of three-carbon compounds from glyceraldehyde-3P to pyruvate, together with the pathways around serine and glycine. This KEGG module is the most conserved one in the KEGG MODULE database and is found in almost all the completely sequenced genomes. The extensions are the pathways containing the reaction modules RM001, RM033, RM032, and RM002 for biosynthesis of branched-chain amino acids (left) and basic amino acids (bottom), and the pathways for biosynthesis of histidine and aromatic amino acids (top right). It is interesting to note that the so-called essential amino acids that cannot be synthesized in human and other organisms generally appear in these extensions. Furthermore, the bottom extension of basic amino acids appears to be most divergent containing multiple pathways for lysine biosynthesis and multiple gene sets for arginine biosynthesis.

Lysine biosynthesis, DAP aminotransferase pathway, aspartate => lysine (module M00527, complete in this genome)
(1) L-Aspartate => 4-Phospho-L-aspartate. ATP + L-Aspartate <=> ADP + 4-Phospho-L-aspartate (R00480, EC 2.7.2.4). Catalysed by aspartate kinase: GF1_14520.
(2) 4-Phospho-L-aspartate => L-Aspartate 4-semialdehyde. L-Aspartate 4-semialdehyde + Orthophosphate + NADP+ <=> 4-Phospho-L-aspartate + NADPH + H+ (R02291, EC 1.2.1.11). Catalysed by aspartate-semialdehyde dehydrogenase: asd (GF1_05050).
(3) L-Aspartate 4-semialdehyde => (2S,4S)-4-Hydroxy-2,3,4,5-tetrahydrodipicolinate. L-Aspartate 4-semialdehyde + Pyruvate <=> (2S,4S)-4-Hydroxy-2,3,4,5-tetrahydrodipicolinate + H2O (R10147, EC 4.3.3.7). Catalysed by 4-hydroxy-tetrahydrodipicolinate synthase: dapA (GF1_31860).
(4) (2S,4S)-4-Hydroxy-2,3,4,5-tetrahydrodipicolinate => 2,3,4,5-Tetrahydrodipicolinate. 2,3,4,5-Tetrahydrodipicolinate + NAD+ + H2O <=> (2S,4S)-4-Hydroxy-2,3,4,5-tetrahydrodipicolinate + NADH + H+ (R04198, EC 1.17.1.8). Catalysed by 4-hydroxy-tetrahydrodipicolinate reductase: dapB1 (GF1_31870). Alternatively: 2,3,4,5-Tetrahydrodipicolinate + NADP+ + H2O <=> (2S,4S)-4-Hydroxy-2,3,4,5-tetrahydrodipicolinate + NADPH + H+ (R04199, EC 1.17.1.8). Catalysed by 4-hydroxy-tetrahydrodipicolinate reductase: dapB1.
(5) 2,3,4,5-Tetrahydrodipicolinate => LL-2,6-Diaminoheptanedioate. LL-2,6-Diaminoheptanedioate + 2-Oxoglutarate <=> 2,3,4,5-Tetrahydrodipicolinate + L-Glutamate + H2O (R07613, EC 2.6.1.83). Catalysed by LL-diaminopimelate aminotransferase: GF1_28340.
(6) LL-2,6-Diaminoheptanedioate <=> meso-2,6-Diaminoheptanedioate (R02735, EC 5.1.1.7). Catalysed by diaminopimelate epimerase: dapF (GF1_31850).
(7) meso-2,6-Diaminoheptanedioate => L-Lysine. meso-2,6-Diaminoheptanedioate <=> L-Lysine + CO2 (R00451, EC 4.1.1.20). Catalysed by diaminopimelate decarboxylase: lysA-1 (GF1_31840).

Glycolysis, core module involving three-carbon compounds (module M00002, complete in this genome)
(1) Glycerone phosphate <=> D-Glyceraldehyde 3-phosphate. D-Glyceraldehyde 3-phosphate <=> Glycerone phosphate (R01015, EC 5.3.1.1). Catalysed by triosephosphate isomerase (TIM): tpi (GF1_27140).
(2) D-Glyceraldehyde 3-phosphate <=> 3-Phospho-D-glyceroyl phosphate. D-Glyceraldehyde 3-phosphate + Orthophosphate + NAD+ <=> 3-Phospho-D-glyceroyl phosphate + NADH + H+ (R01061, EC 1.2.1.12). Catalysed by glyceraldehyde 3-phosphate dehydrogenase (phosphorylating): GF1_25490, GF1_27170.
(3) 3-Phospho-D-glyceroyl phosphate <=> 3-Phospho-D-glycerate. ATP + 3-Phospho-D-glycerate <=> ADP + 3-Phospho-D-glyceroyl phosphate (R01512, EC 2.7.2.3). Catalysed by phosphoglycerate kinase: pgk (GF1_27150).
(4) 3-Phospho-D-glycerate <=> 2-Phospho-D-glycerate. 2-Phospho-D-glycerate <=> 3-Phospho-D-glycerate (R01518, EC 5.4.2.12). Catalysed by 2,3-bisphosphoglycerate-independent phosphoglycerate mutase: gpmI (GF1_04690); 2,3-bisphosphoglycerate-independent phosphoglycerate mutase: apgM (GF1_02110).
(5) 2-Phospho-D-glycerate <=> Phosphoenolpyruvate. 2-Phospho-D-glycerate <=> Phosphoenolpyruvate + H2O (R00658, EC 4.2.1.11). Catalysed by enolase 1/2/3: eno (GF1_10410).
(6) Phosphoenolpyruvate => Pyruvate. ATP + Pyruvate <=> ADP + Phosphoenolpyruvate (R00200, EC 2.7.1.40). Catalysed by pyruvate kinase: GF1_27480.

Ornithine biosynthesis, glutamate => ornithine (module M00028, complete in this genome)
(1) L-Glutamate => N-Acetyl-L-glutamate. Acetyl-CoA + L-Glutamate <=> CoA + N-Acetyl-L-glutamate (R00259, EC 2.3.1.1). Catalysed by amino-acid N-acetyltransferase: GF1_08070; glutamate N-acetyltransferase / amino-acid N-acetyltransferase: argJ (GF1_08320).
(2) N-Acetyl-L-glutamate => N-Acetyl-L-glutamate 5-phosphate. ATP + N-Acetyl-L-glutamate <=> ADP + N-Acetyl-L-glutamate 5-phosphate (R02649, EC 2.7.2.8). Catalysed by acetylglutamate kinase: argB (GF1_31770).
(3) N-Acetyl-L-glutamate 5-phosphate => N-Acetyl-L-glutamate 5-semialdehyde. N-Acetyl-L-glutamate 5-semialdehyde + Orthophosphate + NADP+ <=> N-Acetyl-L-glutamate 5-phosphate + NADPH + H+ (R03443, EC 1.2.1.38). Catalysed by N-acetyl-gamma-glutamyl-phosphate reductase: argC (GF1_05800).
(4) N-Acetyl-L-glutamate 5-semialdehyde => N-Acetylornithine. N-Acetylornithine + 2-Oxoglutarate <=> N-Acetyl-L-glutamate 5-semialdehyde + L-Glutamate (R02283, EC 2.6.1.11). Catalysed by acetylornithine/N-succinyldiaminopimelate aminotransferase: argD (GF1_31780).
(5) N-Acetylornithine => L-Ornithine. N-Acetylornithine + L-Glutamate <=> L-Ornithine + N-Acetyl-L-glutamate (R02282, EC 2.3.1.35). Catalysed by glutamate N-acetyltransferase / amino-acid N-acetyltransferase: argJ.

Pentose phosphate pathway, non-oxidative phase, fructose-6P => ribose-5P (module M00007, complete in this genome)
(1) D-Fructose 6-phosphate + D-Glyceraldehyde 3-phosphate <=> D-Erythrose 4-phosphate + D-Xylulose 5-phosphate (R01067, EC 2.2.1.1). Catalysed by transketolase: GF1_13670.
(2) D-Erythrose 4-phosphate + D-Fructose 6-phosphate <=> Sedoheptulose 7-phosphate + D-Glyceraldehyde 3-phosphate. Sedoheptulose 7-phosphate + D-Glyceraldehyde 3-phosphate <=> D-Erythrose 4-phosphate + D-Fructose 6-phosphate (R08575, EC 2.2.1.2). Catalysed by transaldolase: GF1_31900.
(3) Sedoheptulose 7-phosphate + D-Glyceraldehyde 3-phosphate <=> D-Ribose 5-phosphate + D-Xylulose 5-phosphate (R01641, EC 2.2.1.1). Catalysed by transketolase: GF1_13670.
(4) D-Xylulose 5-phosphate <=> D-Ribulose 5-phosphate. D-Ribulose 5-phosphate <=> D-Xylulose 5-phosphate (R01529, EC 5.1.3.1). Catalysed by ribulose-phosphate 3-epimerase: rpe (GF1_25930).
(5) D-Ribulose 5-phosphate <=> D-Ribose 5-phosphate. D-Ribose 5-phosphate <=> D-Ribulose 5-phosphate (R01056, EC 5.3.1.6). Catalysed by ribose 5-phosphate isomerase B: rpiB (GF1_10330).

Isoleucine biosynthesis, threonine => 2-oxobutanoate => isoleucine (module M00570, complete in this genome)
(1) L-Threonine => 2-Oxobutanoate. L-Threonine <=> 2-Oxobutanoate + Ammonia (R00996, EC 4.3.1.19). Catalysed by threonine dehydratase: GF1_18540.
(2) 2-Oxobutanoate => (S)-2-Aceto-2-hydroxybutanoate. Pyruvate + 2-Oxobutanoate <=> (S)-2-Aceto-2-hydroxybutanoate + CO2 (R08648, EC 2.2.1.6). Catalysed by acetolactate synthase I/II/III large subunit: ilvB-2 (GF1_20130), GF1_24020; acetolactate synthase I/III small subunit: ilvN (GF1_20140).
(3) (S)-2-Aceto-2-hydroxybutanoate => (R)-3-Hydroxy-3-methyl-2-oxopentanoate. Reaction R05069. No gene is listed for this step.
(4) (R)-3-Hydroxy-3-methyl-2-oxopentanoate => (R)-2,3-Dihydroxy-3-methylpentanoate. Reaction R05068. No gene is listed for this step.
(5) (R)-2,3-Dihydroxy-3-methylpentanoate => (S)-3-Methyl-2-oxopentanoic acid. (R)-2,3-Dihydroxy-3-methylpentanoate <=> (S)-3-Methyl-2-oxopentanoic acid + H2O (R05070, EC 4.2.1.9). Catalysed by dihydroxy-acid dehydratase: ilvD (GF1_28860).
(6) (S)-3-Methyl-2-oxopentanoic acid <=> L-Isoleucine. L-Isoleucine + 2-Oxoglutarate <=> (S)-3-Methyl-2-oxopentanoic acid + L-Glutamate (R02199, EC 2.6.1.42). Catalysed by branched-chain amino acid aminotransferase: ilvK (GF1_27900).

Citrate cycle, first carbon oxidation, oxaloacetate => 2-oxoglutarate (module M00010, complete in this genome)
(1) Oxaloacetate + Acetyl-CoA => Citrate. Citrate + CoA <=> Acetyl-CoA + H2O + Oxaloacetate (R00351, EC 2.3.3.1). Catalysed by citrate synthase: gltA (GF1_23850).
(2) Citrate => Isocitrate. Citrate <=> cis-Aconitate + H2O (R01325, EC 4.2.1.3). Catalysed by aconitate hydratase A / 2-methylisocitrate dehydratase: GF1_05540. Then: Isocitrate <=> cis-Aconitate + H2O (R01900, EC 4.2.1.3). Catalysed by aconitate hydratase A / 2-methylisocitrate dehydratase: GF1_05540. Alternatively: Citrate <=> Isocitrate (R01324, EC 4.2.1.3). Catalysed by aconitate hydratase A / 2-methylisocitrate dehydratase: GF1_05540.
(3) Isocitrate => 2-Oxoglutarate. Isocitrate + NADP+ <=> Oxalosuccinate + NADPH + H+ (R01899, EC 1.1.1.42). Catalysed by isocitrate dehydrogenase: icd (GF1_32410). Then: Oxalosuccinate <=> 2-Oxoglutarate + CO2 (R00268, EC 1.1.1.42). Catalysed by isocitrate dehydrogenase: icd. Alternatively: Isocitrate + NADP+ <=> 2-Oxoglutarate + CO2 + NADPH + H+ (R00267, EC 1.1.1.42). Catalysed by isocitrate dehydrogenase: icd.

Proline biosynthesis, glutamate => proline (module M00015, complete in this genome)
(1) L-Glutamate => L-Glutamyl 5-phosphate. ATP + L-Glutamate <=> ADP + L-Glutamyl 5-phosphate (R00239, EC 2.7.2.11). Catalysed by glutamate 5-kinase: proB (GF1_15030).
(2) L-Glutamyl 5-phosphate => L-Glutamate 5-semialdehyde. L-Glutamate 5-semialdehyde + Orthophosphate + NADP+ <=> L-Glutamyl 5-phosphate + NADPH + H+ (R03313, EC 1.2.1.41). Catalysed by glutamate-5-semialdehyde dehydrogenase: proA (GF1_15020).
(3) L-Glutamate 5-semialdehyde => (S)-1-Pyrroline-5-carboxylate. L-Glutamate 5-semialdehyde <=> (S)-1-Pyrroline-5-carboxylate + H2O (R03314). Non-enzymatic.
(4) (S)-1-Pyrroline-5-carboxylate => L-Proline. L-Proline + NADP+ <=> (S)-1-Pyrroline-5-carboxylate + NADPH + H+ (R01251, EC 1.5.1.2). Catalysed by pyrroline-5-carboxylate reductase: proC (GF1_07450).

Arginine biosynthesis, ornithine => arginine (module M00844, complete in this genome)
(1) Carbamoyl phosphate + L-Ornithine => L-Citrulline. Carbamoyl phosphate + L-Ornithine <=> Orthophosphate + L-Citrulline (R01398, EC 2.1.3.3). Catalysed by ornithine carbamoyltransferase: argF (GF1_31800).
(2) L-Citrulline + L-Aspartate => N-(L-Arginino)succinate. ATP + L-Citrulline + L-Aspartate <=> AMP + Diphosphate + N-(L-Arginino)succinate (R01954, EC 6.3.4.5). Catalysed by argininosuccinate synthase: argG (GF1_31810).
(3) N-(L-Arginino)succinate => L-Arginine + Fumarate. N-(L-Arginino)succinate <=> Fumarate + L-Arginine (R01086, EC 4.3.2.1). Catalysed by argininosuccinate lyase: argH (GF1_31820).

Cysteine biosynthesis, serine => cysteine (module M00021, complete in this genome)
(1) L-Serine => O-Acetyl-L-serine. L-Serine + Acetyl-CoA <=> O-Acetyl-L-serine + CoA (R00586, EC 2.3.1.30). Catalysed by serine O-acetyltransferase: GF1_32230.
(2) O-Acetyl-L-serine + Hydrogen sulfide => L-Cysteine. O-Acetyl-L-serine + Hydrogen sulfide <=> L-Cysteine + Acetate (R00897, EC 2.5.1.47). Catalysed by cysteine synthase: GF1_32240.

Valine/isoleucine biosynthesis, pyruvate => valine / 2-oxobutanoate => isoleucine (module M00019, partly present)
(1) Pyruvate => (S)-2-Acetolactate. (S)-2-Acetolactate + CO2 <=> 2 Pyruvate (R00226, EC 2.2.1.6). Catalysed by acetolactate synthase I/II/III large subunit: ilvB-2, GF1_24020; acetolactate synthase I/III small subunit: ilvN.
(2) (S)-2-Acetolactate => 3-Hydroxy-3-methyl-2-oxobutanoic acid. Reaction R05071. No gene is listed for this step.
(3) 3-Hydroxy-3-methyl-2-oxobutanoic acid => (R)-2,3-Dihydroxy-3-methylbutanoate. Reaction R04440. No gene is listed for this step.
(4) (R)-2,3-Dihydroxy-3-methylbutanoate => 3-Methyl-2-oxobutanoic acid. (R)-2,3-Dihydroxy-3-methylbutanoate <=> 3-Methyl-2-oxobutanoic acid + H2O (R04441, EC 4.2.1.9). Catalysed by dihydroxy-acid dehydratase: ilvD.
(5) 3-Methyl-2-oxobutanoic acid <=> L-Valine. L-Valine + 2-Oxoglutarate <=> 3-Methyl-2-oxobutanoic acid + L-Glutamate (R01214, EC 2.6.1.42). Catalysed by branched-chain amino acid aminotransferase: ilvK.
(6) New starting compound: 2-Oxobutanoate => (S)-2-Aceto-2-hydroxybutanoate. Reaction R08648 (ilvB-2, GF1_24020, ilvN), as in step 2 of module M00570.
(7) (S)-2-Aceto-2-hydroxybutanoate => (R)-3-Hydroxy-3-methyl-2-oxopentanoate. Reaction R05069. No gene is listed for this step.
(8) (R)-3-Hydroxy-3-methyl-2-oxopentanoate => (R)-2,3-Dihydroxy-3-methylpentanoate. Reaction R05068. No gene is listed for this step.
(9) (R)-2,3-Dihydroxy-3-methylpentanoate => (S)-3-Methyl-2-oxopentanoic acid. Reaction R05070 (ilvD), as in step 5 of module M00570.
(10) (S)-3-Methyl-2-oxopentanoic acid <=> L-Isoleucine. Reaction R02199 (ilvK), as in step 6 of module M00570.

Shikimate pathway, phosphoenolpyruvate + erythrose-4P => chorismate (module M00022, partly present)
(1) Phosphoenolpyruvate + D-Erythrose 4-phosphate => 2-Dehydro-3-deoxy-D-arabino-heptonate 7-phosphate. Phosphoenolpyruvate + D-Erythrose 4-phosphate + H2O <=> 2-Dehydro-3-deoxy-D-arabino-heptonate 7-phosphate + Orthophosphate (R01826, EC 2.5.1.54). Catalysed by 3-deoxy-7-phosphoheptulonate synthase: GF1_31710.
(2) 2-Dehydro-3-deoxy-D-arabino-heptonate 7-phosphate => 3-Dehydroquinate. 2-Dehydro-3-deoxy-D-arabino-heptonate 7-phosphate <=> 3-Dehydroquinate + Orthophosphate (R03083, EC 4.2.3.4). Catalysed by 3-dehydroquinate synthase: GF1_19940.
(3) 3-Dehydroquinate => 3-Dehydroshikimate. Reaction R03084. No gene is listed for this step.
(4) 3-Dehydroshikimate => Shikimate. Shikimate + NADP+ <=> 3-Dehydroshikimate + NADPH + H+ (R02413, EC 1.1.1.25). Catalysed by shikimate dehydrogenase: aroE (GF1_26880).
(5) Shikimate => Shikimate 3-phosphate. ATP + Shikimate <=> ADP + Shikimate 3-phosphate (R02412, EC 2.7.1.71). Catalysed by shikimate kinase: GF1_32300.
(6) Shikimate 3-phosphate => 5-O-(1-Carboxyvinyl)-3-phosphoshikimate. Phosphoenolpyruvate + Shikimate 3-phosphate <=> Orthophosphate + 5-O-(1-Carboxyvinyl)-3-phosphoshikimate (R03460, EC 2.5.1.19). Catalysed by 3-phosphoshikimate 1-carboxyvinyltransferase: aroA2 (GF1_26870).
(7) 5-O-(1-Carboxyvinyl)-3-phosphoshikimate => Chorismate. 5-O-(1-Carboxyvinyl)-3-phosphoshikimate <=> Chorismate + Orthophosphate (R01714, EC 4.2.3.5). Catalysed by chorismate synthase: aroC (GF1_25520).

Tryptophan biosynthesis, chorismate => tryptophan (module M00023, partly present)
(1) Chorismate => Anthranilate. Chorismate + Ammonia <=> Anthranilate + Pyruvate + H2O (R00985, EC 4.1.3.27). Catalysed by anthranilate synthase component I: trpE (GF1_09550); anthranilate synthase component II: trpG (GF1_09560). Alternatively: Chorismate + L-Glutamine <=> Anthranilate + Pyruvate + L-Glutamate (R00986, EC 4.1.3.27). Catalysed by anthranilate synthase component I: trpE; anthranilate synthase component II: trpG.
(2) Anthranilate => N-(5-Phospho-D-ribosyl)anthranilate. N-(5-Phospho-D-ribosyl)anthranilate + Diphosphate <=> Anthranilate + 5-Phospho-alpha-D-ribose 1-diphosphate (R01073, EC 2.4.2.18). Catalysed by anthranilate phosphoribosyltransferase: trpD (GF1_09570).
(3) N-(5-Phospho-D-ribosyl)anthranilate <=> 1-(2-Carboxyphenylamino)-1-deoxy-D-ribulose 5-phosphate (R03509, EC 5.3.1.24). Catalysed by phosphoribosylanthranilate isomerase: trpF (GF1_09590).
(4) 1-(2-Carboxyphenylamino)-1-deoxy-D-ribulose 5-phosphate => Indoleglycerol phosphate. 1-(2-Carboxyphenylamino)-1-deoxy-D-ribulose 5-phosphate <=> Indoleglycerol phosphate + CO2 + H2O (R03508, EC 4.1.1.48). Catalysed by indole-3-glycerol phosphate synthase: trpC (GF1_09580).
(5) Indoleglycerol phosphate => L-Tryptophan. L-Serine + Indoleglycerol phosphate <=> L-Tryptophan + D-Glyceraldehyde 3-phosphate + H2O (R02722, EC 4.2.1.20). Catalysed by tryptophan synthase beta chain: trpB_1 (GF1_11280); tryptophan synthase beta chain: trpB_2 (GF1_15680).

Methionine biosynthesis, aspartate => homoserine => methionine (module M00017, partly present)
(1) L-Aspartate => 4-Phospho-L-aspartate. Reaction R00480 (GF1_14520), as in step 1 of module M00527.
(2) 4-Phospho-L-aspartate => L-Aspartate 4-semialdehyde. Reaction R02291 (asd), as in step 2 of module M00527.
(3) L-Aspartate 4-semialdehyde => L-Homoserine. L-Homoserine + NAD+ <=> L-Aspartate 4-semialdehyde + NADH + H+ (R01773, EC 1.1.1.3). Catalysed by homoserine dehydrogenase: GF1_02100. Alternatively: L-Homoserine + NADP+ <=> L-Aspartate 4-semialdehyde + NADPH + H+ (R01775, EC 1.1.1.3). Catalysed by homoserine dehydrogenase: GF1_02100.
(4) L-Homoserine => O-Succinyl-L-homoserine. Succinyl-CoA + L-Homoserine <=> CoA + O-Succinyl-L-homoserine (R01777, EC 2.3.1.46). Catalysed by homoserine O-acetyltransferase/O-succinyltransferase: metX (GF1_32210).
(5) O-Succinyl-L-homoserine => L-Cystathionine. Reaction R03260. No gene is listed for this step.
(6) From the product of step 3: L-Homoserine => O-Phospho-L-homoserine. Reaction R01771. No gene is listed for this step.
(7) O-Phospho-L-homoserine => L-Cystathionine. Reaction R13363. No gene is listed for this step.
(8) L-Cystathionine => L-Homocysteine. Reaction R01286. No gene is listed for this step.
(9) L-Homocysteine => L-Methionine. 5-Methyltetrahydrofolate + L-Homocysteine <=> Tetrahydrofolate + L-Methionine (R00946, EC 2.1.1.13). Catalysed by methionine synthase / methylenetetrahydrofolate reductase (NADH): metF-2 (GF1_05580).

Isoleucine biosynthesis, pyruvate => 2-oxobutanoate (module M00535, partly present)
(1) Pyruvate => (R)-2-Methylmalate. Reaction R07399. No gene is listed for this step.
(2) (R)-2-Methylmalate => 2-Methylmaleate. (R)-2-Methylmalate <=> 2-Methylmaleate + H2O (R03896, EC 4.2.1.35). Catalysed by 3-isopropylmalate/(R)-2-methylmalate dehydratase large subunit: leuC (GF1_14850); 3-isopropylmalate/(R)-2-methylmalate dehydratase small subunit: leuD (GF1_14860).
(3) 2-Methylmaleate => D-erythro-3-Methylmalate. 2-Methylmaleate + H2O <=> D-erythro-3-Methylmalate (R03898, EC 4.2.1.35). Catalysed by 3-isopropylmalate/(R)-2-methylmalate dehydratase large subunit: leuC; 3-isopropylmalate/(R)-2-methylmalate dehydratase small subunit: leuD.
(4) D-erythro-3-Methylmalate => 2-Oxobutanoate. 2-Oxobutanoate + CO2 + NADH + H+ <=> D-erythro-3-Methylmalate + NAD+ (R00994, EC 1.1.1.85). Catalysed by 3-isopropylmalate dehydrogenase: leuB (GF1_05030).

Serine biosynthesis, glycerate-3P => serine (module M00020, partly present)
(1) 3-Phospho-D-glycerate <=> 3-Phosphonooxypyruvate. 3-Phospho-D-glycerate + NAD+ <=> 3-Phosphonooxypyruvate + NADH + H+ (R01513, EC 1.1.1.95). Catalysed by D-3-phosphoglycerate dehydrogenase / 2-oxoglutarate reductase: GF1_05530, serA (GF1_13030).
(2) 3-Phosphonooxypyruvate <=> O-Phospho-L-serine. O-Phospho-L-serine + 2-Oxoglutarate <=> 3-Phosphonooxypyruvate + L-Glutamate (R04173, EC 2.6.1.52). Catalysed by phosphoserine aminotransferase: GF1_14500.
(3) O-Phospho-L-serine => L-Serine. Reaction R00582. No gene is listed for this step.

Formaldehyde assimilation, ribulose monophosphate pathway (module M00345, partly present)
(1) D-Ribulose 5-phosphate + Formaldehyde <=> D-arabino-Hex-3-ulose 6-phosphate. Reaction R05338. No gene is listed for this step.
(2) D-arabino-Hex-3-ulose 6-phosphate <=> D-Fructose 6-phosphate. Reaction R05339. No gene is listed for this step.
(3) D-Fructose 6-phosphate <=> D-Fructose 1,6-bisphosphate. ATP + D-Fructose 6-phosphate <=> ADP + D-Fructose 1,6-bisphosphate (R00756, EC 2.7.1.11). Catalysed by ATP-dependent phosphofructokinase / diphosphate-dependent phosphofructokinase: pfk-1 (GF1_24120).
(4) D-Fructose 1,6-bisphosphate <=> D-Glyceraldehyde 3-phosphate. D-Fructose 1,6-bisphosphate <=> Glycerone phosphate + D-Glyceraldehyde 3-phosphate (R01068, EC 4.1.2.13). Catalysed by fructose-bisphosphate aldolase, class II: GF1_13220.

Further reactions
- N-Succinyl-2-L-amino-6-oxoheptanedioate => N-Succinyl-LL-2,6-diaminoheptanedioate. N-Succinyl-LL-2,6-diaminoheptanedioate + 2-Oxoglutarate <=> N-Succinyl-2-L-amino-6-oxoheptanedioate + L-Glutamate (R04475, EC 2.6.1.17). Catalysed by acetylornithine/N-succinyldiaminopimelate aminotransferase: argD.
- L-Methionine => S-Adenosyl-L-methionine. Orthophosphate + Diphosphate + S-Adenosyl-L-methionine <=> ATP + L-Methionine + H2O (R00177, EC 2.5.1.6). Catalysed by S-adenosylmethionine synthetase: metK (GF1_05590).
- O-Phospho-L-homoserine => L-Threonine. O-Phospho-L-homoserine + H2O <=> L-Threonine + Orthophosphate (R01466, EC 4.2.3.1). Catalysed by threonine synthase: thrC (GF1_04700).
- Chorismate <=> Prephenate (R01715, EC 5.4.99.5). Catalysed by chorismate mutase / prephenate dehydratase: pheA (GF1_17190).
- Prephenate => Phenylpyruvate. Prephenate <=> Phenylpyruvate + H2O + CO2 (R01373, EC 4.2.1.51). Catalysed by chorismate mutase / prephenate dehydratase: pheA.
- Phenylpyruvate => L-Phenylalanine. L-Phenylalanine + 2-Oxoglutarate <=> Phenylpyruvate + L-Glutamate (R00694, EC 2.6.1.1, 2.6.1.9). Catalysed by aspartate aminotransferase: GF1_04200; histidinol-phosphate aminotransferase: hisC (GF1_30630); aspartate aminotransferase: GF1_07040.
- 3-(4-Hydroxyphenyl)pyruvate => L-Tyrosine. L-Tyrosine + 2-Oxoglutarate <=> 3-(4-Hydroxyphenyl)pyruvate + L-Glutamate (R00734, EC 2.6.1.1, 2.6.1.9). Catalysed by aspartate aminotransferase: GF1_04200; histidinol-phosphate aminotransferase: hisC; aspartate aminotransferase: GF1_07040.
- L-Arogenate => L-Phenylalanine. L-Arogenate <=> L-Phenylalanine + H2O + CO2 (R00691, EC 4.2.1.51). Catalysed by chorismate mutase / prephenate dehydratase: pheA.
- D-Ribose 5-phosphate => 5-Phospho-alpha-D-ribose 1-diphosphate. ATP + D-Ribose 5-phosphate <=> AMP + 5-Phospho-alpha-D-ribose 1-diphosphate (R01049, EC 2.7.6.1). Catalysed by ribose-phosphate pyrophosphokinase: prsA_2 (GF1_13060).
- 5-Phospho-alpha-D-ribose 1-diphosphate => 1-(5-Phospho-D-ribosyl)-ATP. 1-(5-Phospho-D-ribosyl)-ATP + Diphosphate <=> ATP + 5-Phospho-alpha-D-ribose 1-diphosphate (R01071, EC 2.4.2.17). Catalysed by ATP phosphoribosyltransferase: hisG (GF1_13860).
- Phosphoribosyl-AMP => 5-(5-Phospho-D-ribosylaminoformimino)-1-(5-phosphoribosyl)-imidazole-4-carboxamide. Phosphoribosyl-AMP + H2O <=> 5-(5-Phospho-D-ribosylaminoformimino)-1-(5-phosphoribosyl)-imidazole-4-carboxamide (R04037, EC 3.5.4.19). Catalysed by phosphoribosyl-AMP cyclohydrolase: GF1_13850.
- N-(5'-Phospho-D-1'-ribulosylformimino)-5-amino-1-(5''-phospho-D-ribosyl)-4-imidazolecarboxamide => D-erythro-1-(Imidazol-4-yl)glycerol 3-phosphate. N-(5'-Phospho-D-1'-ribulosylformimino)-5-amino-1-(5''-phospho-D-ribosyl)-4-imidazolecarboxamide + L-Glutamine <=> D-erythro-1-(Imidazol-4-yl)glycerol 3-phosphate + 1-(5'-Phosphoribosyl)-5-amino-4-imidazolecarboxamide + L-Glutamate (R04558, EC 4.3.2.10). Catalysed by imidazole glycerol-phosphate synthase subunit HisH: GF1_06110.
- D-erythro-1-(Imidazol-4-yl)glycerol 3-phosphate => 3-(Imidazol-4-yl)-2-oxopropyl phosphate. D-erythro-1-(Imidazol-4-yl)glycerol 3-phosphate <=> 3-(Imidazol-4-yl)-2-oxopropyl phosphate + H2O (R03457, EC 4.2.1.19). Catalysed by imidazoleglycerol-phosphate dehydratase: hisB (GF1_05840).
- 3-(Imidazol-4-yl)-2-oxopropyl phosphate => L-Histidinol phosphate. L-Histidinol phosphate + 2-Oxoglutarate <=> 3-(Imidazol-4-yl)-2-oxopropyl phosphate + L-Glutamate (R03243, EC 2.6.1.9). Catalysed by histidinol-phosphate aminotransferase: hisC.
- Pyruvate => Oxaloacetate. ATP + Pyruvate + HCO3- <=> ADP + Orthophosphate + Oxaloacetate (R00344, EC 6.4.1.1). Catalysed by pyruvate carboxylase subunit A: accC2 (GF1_10550).
- 3-Methyl-2-oxobutanoic acid => alpha-Isopropylmalate. alpha-Isopropylmalate + CoA <=> Acetyl-CoA + 3-Methyl-2-oxobutanoic acid + H2O (R01213, EC 2.3.3.13). Catalysed by 2-isopropylmalate synthase: GF1_14530, leuA (GF1_17570).
- alpha-Isopropylmalate => (2R,3S)-3-Isopropylmalate. (2R,3S)-3-Isopropylmalate <=> alpha-Isopropylmalate (R10170, EC 4.2.1.33). Catalysed by 3-isopropylmalate/(R)-2-methylmalate dehydratase large subunit: leuC; 3-isopropylmalate/(R)-2-methylmalate dehydratase small subunit: leuD.
- (2R,3S)-3-Isopropylmalate => 4-Methyl-2-oxopentanoate. (2R,3S)-3-Isopropylmalate + NAD+ <=> 4-Methyl-2-oxopentanoate + CO2 + NADH + H+ (R10052, EC 1.1.1.85). Catalysed by 3-isopropylmalate dehydrogenase: leuB.
- L-Aspartate <=> Oxaloacetate. L-Aspartate + 2-Oxoglutarate <=> Oxaloacetate + L-Glutamate (R00355, EC 2.6.1.1). Catalysed by aspartate aminotransferase: GF1_04200; aspartate aminotransferase: GF1_07040.
- L-Aspartate => L-Asparagine. ATP + L-Aspartate + L-Glutamine + H2O <=> AMP + Diphosphate + L-Asparagine + L-Glutamate (R00578, EC 6.3.5.4). Catalysed by asparagine synthase (glutamine-hydrolysing): GF1_00330, GF1_00470, GF1_21420.
- L-Glutamate => L-Glutamine. ATP + L-Glutamate + Ammonia <=> ADP + Orthophosphate + L-Glutamine (R00253, EC 6.3.1.2). Catalysed by glutamine synthetase: GF1_01050.
- L-Glutamine => L-Glutamate. 2 L-Glutamate + NADP+ <=> L-Glutamine + 2-Oxoglutarate + NADPH + H+ (R00114, EC 1.4.1.13). Catalysed by glutamate synthase (NADPH) large chain: GF1_04780; glutamate synthase (NADPH) small chain: GF1_24990.
- Glycine <=> L-Serine. 5,10-Methylenetetrahydrofolate + Glycine + H2O <=> Tetrahydrofolate + L-Serine (R00945, EC 2.1.2.1). Catalysed by glycine hydroxymethyltransferase: GF1_10340.
- L-Serine => Pyruvate. L-Serine <=> Pyruvate + Ammonia (R00220, EC 4.3.1.19). Catalysed by threonine dehydratase: GF1_18540.
- (S)-1-Pyrroline-5-carboxylate => L-Proline. L-Proline + NAD+ <=> (S)-1-Pyrroline-5-carboxylate + NADH + H+ (R01248, EC 1.5.1.2). Catalysed by pyrroline-5-carboxylate reductase: proC.
- O-Phospho-L-serine => L-Cysteine. O-Phospho-L-serine + Hydrogen sulfide <=> L-Cysteine + Orthophosphate (R07274, EC 2.5.1.47). Catalysed by cysteine synthase: GF1_32240.
- L-Histidinol => L-Histidine. L-Histidinol + 2 NAD+ + H2O <=> L-Histidine + 2 NADH + 2 H+ (R01158, EC 1.1.1.23). Catalysed by histidinol dehydrogenase: GF1_05010.
- L-Leucine <=> 4-Methyl-2-oxopentanoate. L-Leucine + 2-Oxoglutarate <=> 4-Methyl-2-oxopentanoate + L-Glutamate (R01090, EC 2.6.1.42). Catalysed by branched-chain amino acid aminotransferase: ilvK.

Modules complete in this genome
- Lysine biosynthesis, DAP aminotransferase pathway, aspartate => lysine (M00527)
- Cysteine biosynthesis, serine => cysteine (M00021)
- Ornithine biosynthesis, glutamate => ornithine (M00028)
- Citrate cycle, first carbon oxidation, oxaloacetate => 2-oxoglutarate (M00010)
- Glycolysis, core module involving three-carbon compounds (M00002)
- PRPP biosynthesis, ribose-5P => PRPP (M00005)
- Pentose phosphate pathway, non-oxidative phase, fructose-6P => ribose-5P (M00007)
- Proline biosynthesis, glutamate => proline (M00015)
- Isoleucine biosynthesis, threonine => 2-oxobutanoate => isoleucine (M00570)
- Leucine biosynthesis, 2-oxoisovalerate => 2-oxoisocaproate (M00432)
- Arginine biosynthesis, ornithine => arginine (M00844)
